new_model_v2 (LewisLabUCSD/celegans_reconciliation): purine metabolism
Organism: an organism or community that the file does not name
83 reactions and 44 genes.

- H2O + Adenosine 3,5-bisphosphate → AMP + Phosphate in the cytosol. 3′(2′),5′-bisphosphate nucleotidase (EC 3.1.3.7), encoded by Y6B3B.5. proteins: MONOMER909-4033
- ATP + GDP → H+ + ADP + GTP in the mitochondrion. Nucleoside-diphosphate kinase (EC 2.7.4.6), encoded by (R05G6.5) or (Y48G8AL.15). proteins: R05G6.5, Y48G8AL.15
- ATP + GDP → ADP + H+ + GTP in the cytosol. Nucleoside-diphosphate kinase (EC 2.7.4.6), encoded by (R05G6.5) or (F55A3.6) or (F25H2.5) or (Y48G8AL.15). PMID 19645718. proteins: R05G6.5, F55A3.6, F25H2.5, Y48G8AL.15
- ATP + GDP → H+ + GTP + ADP in the nucleus. Nucleoside-diphosphate kinase (EC 2.7.4.6), encoded by (R05G6.5) or (F25H2.5) or (Y48G8AL.15). PMID 19645718. proteins: R05G6.5, F25H2.5, Y48G8AL.15
- ATP + dIDP → ADP + H+ + dITP in the cytosol. RXN909_243_c (EC 2.7.4.6), encoded by F25H2.5. PMID 19645718. proteins: F25H2.5
- H2O + dITP ⇌ Diphosphate + dIMP in the cytosol. 2'-Deoxyinosine-5'-triphosphate pyrophosphohydrolase (EC 3.6.1.19), encoded by ZC395.7. proteins: ZC395.7
- dIDP + ATP → H+ + dITP + ADP in the nucleus. RXN909_243_n (EC 2.7.4.6), encoded by F25H2.5. PMID 19645718. proteins: F25H2.5
- H2O + dITP ⇌ dIMP + Diphosphate in the nucleus. 2'-Deoxyinosine-5'-triphosphate pyrophosphohydrolase (EC 3.6.1.19), encoded by ZC395.7. proteins: ZC395.7
- AMP + H2O ⇌ Phosphate + Adenosine in the cytosol. AMP-5'-nucleotidase (EC 3.1.3.5), encoded by Y10G11A.1. proteins: Y10G11A.1
- ATP + Adenosine → ADP + 2 H+ + AMP in the cytosol. Adenosine kinase (EC 2.7.1.20), encoded by R07H5.8. proteins: R07H5.8
- H2O + Adenosine → Inosine + ammonia in the cytosol. Adenosine deaminase (EC 3.5.4.4), encoded by (C06G3.5) or (H15N14.1) or (T20H4.4) or (D2005.1) or (W01A8.7). proteins: MONOMER909-2201, MONOMER909-4368, T20H4.4, D2005.1, W01A8.7
- Phosphate + Inosine ⇌ alpha-D-Ribose 1-phosphate + Hypoxanthine in the cytosol. Purine-nucleoside phosphorylase (Inosine) (EC 2.4.2.1), encoded by K02D7.1. proteins: K02D7.1
- Diphosphate + IMP ⇌ 5-Phospho-alpha-D-ribose 1-diphosphate + Hypoxanthine in the cytosol. Hypoxanthine phosphoribosyltransferase (EC 2.4.2.8), encoded by Y105E8B.5. proteins: Y105E8B.5
- Phosphate + Deoxyinosine ⇌ Hypoxanthine + 2-Deoxy-D-ribose 1-phosphate in the cytosol. DEOXYINOPHOSPHOR_RXN_c (EC 2.4.4.1), encoded by K02D7.1. proteins: K02D7.1
- Adenine + 2-Deoxy-D-ribose 1-phosphate ⇌ Phosphate + Deoxyadenosine in the cytosol. DEOXYADENPHOSPHOR_RXN_c (EC 2.4.4.1), encoded by K02D7.1. proteins: K02D7.1
- Phosphate + Deoxyadenosine → H2O + dAMP in the cytosol. RXN909_247_c (EC 3.1.3.5), encoded by (Y71H10B.1) or (Y10G11A.1). proteins: MONOMER909-874, Y10G11A.1
- ATP + dAMP → ADP + H+ + dADP in the cytosol. RXN909_248_c (EC 2.7.4.3), encoded by (F38B2.4) or (C29E4.8). PMID 7906398. proteins: F38B2.4, C29E4.8
- H2O + dADP + Oxidized thioredoxin ⇌ ADP + 2 Reduced thioredoxin in the cytosol. Ribonucleoside-diphosphate reductase (ADP) (EC 1.17.4.1), encoded by T23G5.1 and C03C10.3. proteins: T23G5.1, C03C10.3
- GDP + 2 Reduced thioredoxin → H2O + Oxidized thioredoxin + dGDP in the cytosol. Ribonucleoside-diphosphate reductase (GDP) (EC 1.17.4.1), encoded by T23G5.1 and C03C10.3. proteins: T23G5.1, C03C10.3
- ADP + H+ + dGDP → ATP + dGMP in the cytosol. RXN909_261_c (EC 2.7.4.8), encoded by T03F1.8. proteins: MONOMER909-4619
- H2O + dGTP ⇌ Diphosphate + dGMP in the cytosol. nucleoside-triphosphate diphosphatase (EC 3.6.1.19), encoded by ZC395.7. proteins: ZC395.7
- ATP + dGDP → ADP + H+ + dGTP in the cytosol. Nucleoside-diphosphate kinase (ATP:dGDP) (EC 2.7.4.6), encoded by (R05G6.5) or (F55A3.6) or (F25H2.5) or (Y48G8AL.15). PMID 19645718. proteins: R05G6.5, F55A3.6, F25H2.5, Y48G8AL.15
- ATP + dADP → ADP + dATP in the cytosol. Nucleoside-diphosphate kinase (ATP:dADP) (EC 2.7.4.6), encoded by (R05G6.5) or (F55A3.6) or (F25H2.5) or (Y48G8AL.15). PMID 19645718. proteins: R05G6.5, F55A3.6, F25H2.5, Y48G8AL.15
- AMP + dATP → ADP + H+ + dADP in the cytosol. adenylate kinase (EC 2.7.4.3), encoded by (F38B2.4) or (C29E4.8). PMID 7906398. proteins: F38B2.4, C29E4.8
- H+ + dADP → dAMP + dATP in the cytosol. adenylate kinase (EC 2.7.4.3), encoded by (F38B2.4) or (C29E4.8). PMID 7906398. proteins: F38B2.4, C29E4.8
- H2O + Deoxyadenosine ⇌ Deoxyinosine + ammonia in the cytosol. Deoxyadenosine deaminase (EC 3.5.4.4), encoded by (C06G3.5) or (T20H4.4) or (H15N14.1) or (D2005.1) or (W01A8.7). proteins: MONOMER909-2201, T20H4.4, MONOMER909-4368, D2005.1, W01A8.7
- Phosphate + Deoxyguanosine ⇌ 2-Deoxy-D-ribose 1-phosphate + Guanine in the cytosol. DEOXYGUANPHOSPHOR_RXN_c (EC 2.4.2.1), encoded by K02D7.1. proteins: K02D7.1
- H2O + Guanine → Xanthine + ammonia in the cytosol. Guanine deaminase (EC 3.5.4.3), encoded by F38E11.3. proteins: F38E11.3
- H2O + NAD+ + Xanthine ⇌ H+ + NADH + Urate in the cytosol. Xanthine dehydrogenase (EC 1.17.1.4), encoded by F55B11.1. proteins: F55B11.1
- Diphosphate + Xanthosine 5-phosphate ⇌ 5-Phospho-alpha-D-ribose 1-diphosphate + Xanthine in the cytosol. Xanthine-guanine phosphoribosyltransferase (EC 2.4.2.22), no gene assigned.
- H2O + NAD+ + Hypoxanthine ⇌ H+ + NADH + Xanthine in the cytosol. Hypoxanthine dehydrogenase (EC 1.17.1.4), encoded by F55B11.1. proteins: F55B11.1
- H2O + Hypoxanthine ⇌ 2 H+ + Xanthine in the cytosol. RXN0_902_c, no gene assigned.
- Phosphate + Xanthosine ⇌ alpha-D-Ribose 1-phosphate + Xanthine in the cytosol. Purine-nucleoside phosphorylase (Xanthosine) (EC 2.4.2.1), encoded by K02D7.1. proteins: K02D7.1
- H2O + IMP ⇌ Phosphate + Inosine in the cytosol. 5'-nucleotidase (IMP) (EC 3.1.3.5), encoded by (Y71H10B.1) or (Y10G11A.1). proteins: MONOMER909-874, Y10G11A.1
- ATP + Inosine → ADP + 2 H+ + IMP in the cytosol. Inosine kinase (EC 2.7.1.73), no gene assigned.
- H+ + Phosphate + IMP → H2O + IDP in the cytosol. RXN909_249_c (EC 3.6.1.6), encoded by (K08H10.4) or (R07E4.4). proteins: K08H10.4, R07E4.4
- ATP + IDP → ADP + H+ + ITP in the cytosol. RXN909_244_c (EC 2.7.4.6), encoded by F25H2.5. PMID 19645718. proteins: F25H2.5
- H2O + ITP → Diphosphate + IMP in the cytosol. RXN909_246_c (EC 3.6.1.19), encoded by ZC395.7. proteins: ZC395.7
- GTP + L-Aspartate + IMP ⇌ 2 H+ + Phosphate + GDP + N6-(1,2-Dicarboxyethyl)-AMP in the cytosol. adenylosuccinate synthetase (EC 6.3.4.4), encoded by (C37H5.6) or (C37H5.6) or (C37H5.6). proteins: MONOMER909-1603
- N6-(1,2-Dicarboxyethyl)-AMP ⇌ AMP + Fumarate in the cytosol. Adenylosuccinate lyase (EC 4.3.2.2), encoded by R06C7.5. proteins: MONOMER909-4405
- H2O + NAD+ + IMP ⇌ H+ + NADH + Xanthosine 5-phosphate in the cytosol. IMP dehydrogenase (EC 1.1.1.205), encoded by T22D1.3. proteins: MONOMER909-2205
- ATP + H2O + L-Glutamine + Xanthosine 5-phosphate → 3 H+ + AMP + Diphosphate + L-Glutamate + GMP in the cytosol. GMP synthetase (glutamine-hydrolysing) (EC 6.3.5.2), encoded by (M106.4) or (M106.4). proteins: MONOMER909-3398
- H2O + GMP ⇌ Phosphate + Guanosine in the cytosol. 5'-nucleotidase (GMP) (EC 3.1.3.5), encoded by (Y71H10B.1) or (Y10G11A.1). proteins: MONOMER909-874, Y10G11A.1
- H2O + Xanthosine 5-phosphate ⇌ Phosphate + Xanthosine in the cytosol. 5'-nucleotidase (XMP) (EC 3.1.3.5), encoded by (Y71H10B.1) or (Y10G11A.1). proteins: MONOMER909-874, Y10G11A.1
- H2O + GDP → H+ + Phosphate + GMP in the cytosol. Guanosine-diphosphatase (EC 3.6.1.42), encoded by (K08H10.4) or (R07E4.4). proteins: K08H10.4, R07E4.4
- H2O + GDP → H+ + Phosphate + GMP in the mitochondrion. Guanosine-diphosphatase (EC 3.6.1.42), encoded by F08C6.6. proteins: F08C6.6
- GTP + Electron transfer flavoprotein reduced → H2O + dGTP + Electron transfer flavoprotein oxidized in the cytosol. Ribonucleoside triphosphate reductase  GTP (EC 1.17.4.2), no gene assigned.
- GDP + reduced NrdH glutaredoxin-like protein → H2O + dGDP + oxidized NrdH glutaredoxin-like protein in the cytosol. RXN0_748_c (EC 1.17.4.-), no gene assigned.
- ATP + GDP → ADP + H+ + GTP in the cytosol. Nucleoside-diphosphate kinase (ATP:GDP) (EC 2.7.4.6), encoded by (R05G6.5) or (F55A3.6) or (F25H2.5) or (Y48G8AL.15). PMID 19645718. proteins: R05G6.5, F55A3.6, F25H2.5, Y48G8AL.15
- Phosphate + Xanthosine ⇌ Xanthine + alpha-D-Ribose 1-phosphate in the nucleus. Purine-nucleoside phosphorylase (Xanthosine) (EC 2.4.2.1), encoded by K02D7.1. proteins: K02D7.1
- Phosphate + Inosine ⇌ alpha-D-Ribose 1-phosphate + Hypoxanthine in the nucleus. Purine-nucleoside phosphorylase (Inosine) (EC 2.4.2.1), encoded by K02D7.1. proteins: K02D7.1
- Phosphate + Deoxyinosine ⇌ Hypoxanthine + 2-Deoxy-D-ribose 1-phosphate in the nucleus. DEOXYINOPHOSPHOR_RXN_n (EC 2.4.4.1), encoded by K02D7.1. proteins: K02D7.1
- Adenine + 2-Deoxy-D-ribose 1-phosphate ⇌ Phosphate + 2-deoxyadenosine in the nucleus. DEOXYADENPHOSPHOR_RXN_n (EC 2.4.4.1), encoded by K02D7.1. proteins: K02D7.1
- Phosphate + 2-deoxyadenosine → H2O + dAMP in the nucleus. RXN909_247_n (EC 3.1.3.5), encoded by Y71H10B.1. proteins: MONOMER909-874
- dAMP + ATP → H+ + dADP + ADP in the nucleus. RXN909_248_n (EC 2.7.4.3), encoded by C29E4.8. PMID 7906398. proteins: C29E4.8
- H2O + dADP + Oxidized thioredoxin ⇌ ADP + 2 Reduced thioredoxin in the nucleus. Ribonucleoside-diphosphate reductase, nuclear (tryparedoxin) (EC 1.17.4.1), encoded by T23G5.1 and C03C10.3. proteins: T23G5.1, C03C10.3
- GDP + 2 Reduced thioredoxin → H2O + dGDP + Oxidized thioredoxin in the nucleus. Ribonucleoside-diphosphate reductase (GDP), nuclear (tryparedoxin) (EC 1.17.4.1), encoded by T23G5.1 and C03C10.3. proteins: T23G5.1, C03C10.3
- dGDP + ATP → H+ + dGTP + ADP in the nucleus. Nucleoside-diphosphate kinase (ATP:dGDP) (EC 2.7.4.6), encoded by (R05G6.5) or (F25H2.5) or (Y48G8AL.15). PMID 19645718. proteins: R05G6.5, F25H2.5, Y48G8AL.15
- H2O + dGTP ⇌ Diphosphate + dGMP in the nucleus. nucleoside-triphosphate diphosphatase (EC 3.6.1.19), encoded by ZC395.7. proteins: ZC395.7
- ATP + dADP → dATP + ADP in the nucleus. Nucleoside-diphosphate kinase (ATP:dADP) (EC 2.7.4.6), encoded by (R05G6.5) or (F25H2.5) or (Y48G8AL.15). PMID 19645718. proteins: R05G6.5, F25H2.5, Y48G8AL.15
- dATP + AMP → H+ + dADP + ADP in the nucleus. adenylate kinase (EC 2.7.4.3), encoded by C29E4.8. PMID 7906398. proteins: C29E4.8
- H+ + dADP → dAMP + dATP in the nucleus. adenylate kinase (EC 2.7.4.3), encoded by C29E4.8. PMID 7906398. proteins: C29E4.8
- H2O + 2-deoxyadenosine ⇌ ammonia + Deoxyinosine in the nucleus. Deoxyadenosine deaminase (EC 3.5.4.4), encoded by (C06G3.5) or (T20H4.4) or (H15N14.1). proteins: MONOMER909-2201, T20H4.4, MONOMER909-4368
- Phosphate + Deoxyguanosine ⇌ Guanine + 2-Deoxy-D-ribose 1-phosphate in the nucleus. DEOXYGUANPHOSPHOR_RXN_n (EC 2.4.2.1), encoded by K02D7.1. proteins: K02D7.1
- ATP + GDP → H+ + GTP + ADP in the nucleus. Nucleoside-diphosphate kinase (ATP:GDP) (EC 2.7.4.6), encoded by (R05G6.5) or (F25H2.5) or (Y48G8AL.15). PMID 19645718. proteins: R05G6.5, F25H2.5, Y48G8AL.15
- ATP + GDP → H+ + ADP + GTP in the mitochondrion. Nucleoside-diphosphate kinase (ATP:GDP) (EC 2.7.4.6), encoded by (R05G6.5) or (Y48G8AL.15). proteins: R05G6.5, Y48G8AL.15
- ATP + Adenosine → 2 H+ + ADP + AMP in the mitochondrion. Adenosine kinase (EC 2.7.1.20), encoded by R07H5.8. proteins: R07H5.8
- ATP + IDP → H+ + ITP + ADP in the nucleus. RXN909_244_n (EC 2.7.4.6), encoded by F25H2.5. PMID 19645718. proteins: F25H2.5
- H2O + ITP → Diphosphate + IMP in the nucleus. RXN909_246_n (EC 3.6.1.19), encoded by ZC395.7. proteins: ZC395.7
- ATP + Guanosine → 2 H+ + ADP + GMP in the mitochondrion. Guanosine kinase (EC 2.7.1.73), no gene assigned.
- AMP + H2O ⇌ alpha-D-Ribose 5-phosphate + Adenine in the cytosol. AMP nucleosidase (EC 3.2.2.4), no gene assigned.
- H2O + Adenosine → ammonia + Inosine in the nucleus. Adenosine deaminase (EC 3.5.4.4), encoded by (C06G3.5) or (H15N14.1) or (T20H4.4). proteins: MONOMER909-2201, MONOMER909-4368, T20H4.4
- ATP + Electron transfer flavoprotein reduced → H2O + dATP + Electron transfer flavoprotein oxidized in the cytosol. Ribonucleoside triphosphate reductase  ATP (EC 1.17.4.2), no gene assigned.
- AMP + H2O → IMP + ammonia in the cytosol. AMP deaminase (EC 3.5.4.6), encoded by C34F11.3. proteins: MONOMER909-3782
- GTP ⇌ Diphosphate + 3,5-Cyclic GMP in the cytosol. Guanylate cyclase (EC 4.6.1.2), encoded by (T01A4.1) or (AH6.1) or (C46E1.2) or (C06B3.8) or (M04G12.3) or (F57F5.2) or (AH6.18) or (C49H3.1) or (T26C12.4) or (C54E4.3) or (AH6.12) or (T04D3.4). proteins: MONOMER909-4583, AH6.1, C46E1.2, C06B3.8, M04G12.3, F57F5.2, ZK896.8, C49H3.1, T26C12.4, C54E4.3, F08B1.2, T04D3.4
- H2O + Oxidized thioredoxin + dADP ⇌ ADP + 2 Reduced thioredoxin in the mitochondrion. Ribonucleoside-diphosphate reductase (ADP) (EC 1.17.4.1), encoded by T23G5.1 and C03C10.3. proteins: T23G5.1, C03C10.3
- GDP + 2 Reduced thioredoxin → H2O + Oxidized thioredoxin + dGDP in the mitochondrion. Ribonucleoside-diphosphate reductase (GDP) (EC 1.17.4.1), encoded by T23G5.1 and C03C10.3. proteins: T23G5.1, C03C10.3
- H+ + ADP + dGDP → ATP + dGMP in the mitochondrion. RXN909_261_m (EC 2.7.4.8), encoded by T03F1.8. proteins: MONOMER909-4619
- ATP + dGDP → H+ + ADP + dGTP in the mitochondrion. Nucleoside-diphosphate kinase (ATP:dGDP) (EC 2.7.4.6), encoded by (R05G6.5) or (Y48G8AL.15). proteins: R05G6.5, Y48G8AL.15
- AMP + dATP → H+ + ADP + dADP in the mitochondrion. adenylate kinase (EC 2.7.4.3), encoded by (ZK673.2) or (F38B2.4) or (C29E4.8). PMID 7906398. proteins: ZK673.2, F38B2.4, C29E4.8
- ATP + dADP → ADP + dATP in the mitochondrion. Nucleoside-diphosphate kinase (ATP:dADP) (EC 2.7.4.6), encoded by (R05G6.5) or (Y48G8AL.15). proteins: R05G6.5, Y48G8AL.15
- H+ + dADP → dATP + dAMP in the mitochondrion. adenylate kinase (EC 2.7.4.3), encoded by (ZK673.2) or (F38B2.4) or (C29E4.8). PMID 7906398. proteins: ZK673.2, F38B2.4, C29E4.8
- ATP + dAMP → H+ + ADP + dADP in the mitochondrion. RXN909_248_m (EC 2.7.4.3), encoded by (ZK673.2) or (F38B2.4) or (C29E4.8). PMID 7906398. proteins: ZK673.2, F38B2.4, C29E4.8